Citrate cycle (TCA cycle) in Cupriavidus necator
Subsystem of Cupriavidus_necator_Comp2GPR (vttresearch/Comp2GPR), a genome-scale metabolic model of Cupriavidus necator. It holds 4 reactions and 10 genes.
The model file names no subsystems; reactions are grouped by the subsystem or pathway that their identifiers have in BiGG, VMH, KEGG or MetaCyc, so a group may be only a fragment of its pathway.

reaction | equation | compartment | EC | gene rule | PMID
SUCCINATE_DEHYDROGENASE_UBIQUINONE_RXN: SUCCINATE-DEHYDROGENASE-UBIQUINONE-RXN | succinate + UQ → fumarate + UQH2 | cytosol | 1.3.5.1 | sdhB and sdhA | -
RXN0_1147: RXN0-1147 | CoA + Oxo_glutarate_dehydro_suc_DH_lipoyl → succinyl-CoA + Oxo_glutarate_dehydrogenase_DH_lipoyl | cytosol | 2.3.1.61 | pdhL and odhA and odhB | -
ACONITATEHYDR_RXN: ACONITATEHYDR-RXN | H2O + cis-aconitate ⇌ D-threo-isocitrate | cytosol | - | acnM or acnA or acnB | -
ISOCITRATE_DEHYDROGENASE_NAD_RXN: ISOCITRATE-DEHYDROGENASE-NAD+-RXN | NAD+ + D-threo-isocitrate → NADH + CO2 + 2-oxoglutarate | cytosol | 1.1.1.286 | icd3 or icd1 | -

Genes: sdhB, sdhA, icd3, icd1, pdhL, odhA, odhB, acnM, acnA, acnB